One subsystem of TBepimetabat2973Balanced (celawson87/reverseEcology), a genome-scale metabolic model of an organism or community that the file does not name: 3 reactions and 1 gene.

1. D-Glucose-6-phosphate ketol-isomerase, EC 5.3.1.9
   D-glucose-6-phosphate <=> D-fructose-6-phosphate  (cytoplasm)
   Genes: kb|g.236053.CDS.67

2. beta-D-Glucose 6-phosphate ketol-isomerase, EC 5.3.1.9
   beta-D-Glucose 6-phosphate <=> D-fructose-6-phosphate  (cytoplasm)
   Genes: kb|g.236053.CDS.67

3. alpha-D-Glucose 6-phosphate ketol-isomerase, EC 5.1.3.15, 5.3.1.9
   D-glucose-6-phosphate <=> beta-D-Glucose 6-phosphate  (cytoplasm)
   Genes: kb|g.236053.CDS.67

Subsystem: Glycolysis and Gluconeogenesis, including Archaeal enzymes|Formaldehyde assimilation: Ribulose monophosphate pathway|Glycolysis and Gluconeogenesis|Sucrose Metabolism